Lactobacillus brevis strain ZG1 (Tjmoutinho/Lactobacillus): Riboflavin metabolism
Organism: Levilactobacillus brevis
8 reactions and 6 genes.
The model file names no subsystems; reactions are grouped by the subsystem or pathway that their identifiers have in BiGG, VMH, KEGG or MetaCyc, so a group may be only a fragment of its pathway.

reaction | equation | compartment | EC | gene rule | PMID
rxn05040_c: D-ribulose 5-phosphate formate-lyase (L-3,4-dihydroxybutan-2-one 4-phosphate-forming) | D-Ribulose5-phosphate → Formate + H+ + 3-4-dihydroxy-2-butanone4-phosphate | cytosol | 4.1.99.12 | 1580_._170_._peg_._629 and 1580_._170_._peg_._629 | -
rxn03080_c: 5-amino-6-(D-ribitylamino)uracil butanedionetransferase | 4--1-D-Ribitylamino-5-aminouracil + 3-4-dihydroxy-2-butanone4-phosphate ⇌ 2 H2O + Phosphate + H+ + 6-7-Dimethyl-8--1-D-ribityllumazine | cytosol | 2.5.1.78 | 1580_._170_._peg_._630 | -
rxn00048_c: 6,7-Dimethyl-8-(1-D-ribityl)lumazine:6,7-dimethyl-8-(1-D-ribityl)lumazine 2,3-butanediyltransferase | H+ + 2 6-7-Dimethyl-8--1-D-ribityllumazine → Riboflavin + 4--1-D-Ribitylamino-5-aminouracil | cytosol | 2.5.1.9 | 1580_._170_._peg_._628 | -
rxn00392_c: ATP:riboflavin 5'-phosphotransferase | ATP + Riboflavin ⇌ ADP + FMN + H+ | cytosol | 2.7.1.26 | 1580_._170_._peg_._1931 and 1580_._170_._peg_._1931 | -
rxn00122_c: ATP:FMN adenylyltransferase | ATP + FMN → PPi + FAD | cytosol | 2.7.7.2 | 1580_._170_._peg_._1931 and 1580_._170_._peg_._1931 | -
rxn00300_c: GTP 7,8-8,9-dihydrolase (diphosphate-forming) | 3 H2O + GTP → PPi + Formate + 3 H+ + 2,5-Diamino-6-(5'-phosphoribosylamino)-4-pyrimidineone | cytosol | 3.5.4.25 | 1580_._170_._peg_._629 | -
rxn02475_c: 2,5-Diamino-6-hydroxy-4-(5-phosphoribosylamino)-pyrimidine 2-aminohydrolase | H2O + H+ + 2,5-Diamino-6-(5'-phosphoribosylamino)-4-pyrimidineone → NH3 + 5-Amino-6--5-phosphoribosylaminouracil | cytosol | 3.5.4.26 | (1580_._170_._peg_._627 and 1580_._170_._peg_._627) or 1580_._170_._peg_._1554 | -
rxn02474_c: 5-amino-6-(5-phosphoribitylamino)uracil:NADP+ 1'-oxidoreductase | NADP + 5-Amino-6--5-phosphoribitylaminouracil ⇌ NADPH + H+ + 5-Amino-6--5-phosphoribosylaminouracil | cytosol | 1.1.1.193 | 1580_._170_._peg_._627 or 1580_._170_._peg_._627 | -